One subsystem of filtered-Reactions.tbl (DriesClose/Validation-PaRMMoSaHN), a genome-scale metabolic model of an organism or community that the file does not name: 3 reactions and 4 genes.

1. 3-oxoadipate:NAD+ oxidoreductase, EC 1.3.1.32
   H+ + NADH + Maleylacetate -> NAD + 3-Oxoadipate  (cytosol)
   Genes: HFBJIN_04055 or HFBJIN_11770 or HFBJIN_13430 or HFBJIN_25270

2. 3-oxoadipate:NADP+ oxidoreductase, EC 1.3.1.32
   H+ + NADPH + Maleylacetate -> NADP + 3-Oxoadipate  (cytosol)
   Genes: HFBJIN_04055 or HFBJIN_11770 or HFBJIN_13430 or HFBJIN_25270

3. maleylacetate reductase, EC 1.3.1.32
   H+ + NADH + 5-Methylmaleylacetate -> NAD + 2-Methyl-3-oxoadipate  (cytosol)
   Genes: HFBJIN_04055 or HFBJIN_11770 or HFBJIN_13430 or HFBJIN_25270

Genes: HFBJIN_04055, HFBJIN_11770, HFBJIN_13430, HFBJIN_25270

Subsystem: chlorosalicylate degradation